Transport reactions in Homo sapiens (part 8 of 33)
Subsystem of ecModel_batch (SysBioChalmers/EnzymeConstrained_humanModels), a genome-scale metabolic model of Homo sapiens. It holds 8155 reactions and 606 genes.

1454. Transport of L-Lactate via Diffusion, Mitochondrial, EC 2.3.1.21
   L-lactate [cytosol] → L-lactate [mitochondria]
   Genes: AQP9

1455. Transport of Prostaglandin A2, Lactate Antiport (reversible)
   L-lactate [cytosol] + prostaglandin A2 [extracellular] → L-lactate [extracellular] + prostaglandin A2 [cytosol]

1456. Transport of 6-Oxo-Prostaglandin F1Alpha, Lactate Antiport
   6-oxo-prostaglandin F1alpha [cytosol] + L-lactate [extracellular] → L-lactate [cytosol] + 6-oxo-prostaglandin F1alpha [extracellular]

1457. Transport of 6-Oxo-Prostaglandin F1Alpha, Lactate Antiport (reversible)
   L-lactate [cytosol] + 6-oxo-prostaglandin F1alpha [extracellular] → 6-oxo-prostaglandin F1alpha [cytosol] + L-lactate [extracellular]

1458. Transport of 6-Oxo-Prostaglandin F1Alpha, Intracellular (reversible)
   6-oxo-prostaglandin F1alpha [cytosol] → 6-oxo-prostaglandin F1alpha [endoplasmic reticulum]

1459. Transport of 6-Oxo-Prostaglandin F1Alpha, Intracellular
   6-oxo-prostaglandin F1alpha [endoplasmic reticulum] → 6-oxo-prostaglandin F1alpha [cytosol]

1460. Transport of 15-Deoxy-Pgd2, Antiport with Lactate
   15-deoxy-PGD2 [cytosol] + L-lactate [extracellular] → L-lactate [cytosol] + 15-deoxy-PGD2 [extracellular]

1461. Transport of 15-Deoxy-Pgd2, Antiport with Lactate (reversible)
   L-lactate [cytosol] + 15-deoxy-PGD2 [extracellular] → 15-deoxy-PGD2 [cytosol] + L-lactate [extracellular]

1462. (reversible)
   L-lactate [extracellular] + pyruvate [cytosol] → L-lactate [cytosol] + pyruvate [extracellular]
   Genes: SLC16A8 or SLC16A6 or SLC16A7 or SLC16A3 or SLC16A1 or SLC16A4 or SLC16A5

1463. Transport of Prostaglandin J2, Lactate Antiport (reversible)
   L-lactate [cytosol] + prostaglandin J2 [extracellular] → L-lactate [extracellular] + prostaglandin J2 [cytosol]

1464. (reversible)
   formate [cytosol] + L-lactate [extracellular] → formate [extracellular] + L-lactate [cytosol]
   Genes: SLC16A8 or SLC16A6 or SLC16A7 or SLC16A3 or SLC16A1 or SLC16A4 or SLC16A5

1465. (reversible)
   formate [extracellular] + pyruvate [cytosol] → formate [cytosol] + pyruvate [extracellular]
   Genes: SLC16A8 or SLC16A6 or SLC16A7 or SLC16A3 or SLC16A1 or SLC16A4 or SLC16A5

1466. HMR_6040
   formate [cytosol] + retinoate [extracellular] → formate [extracellular] + retinoate [cytosol]
   Genes: SLC16A8 or SLC16A6 or SLC16A7 or SLC16A3 or SLC16A1 or SLC16A4 or SLC16A5

1467. (reversible)
   formate [extracellular] + propanoate [cytosol] → formate [cytosol] + propanoate [extracellular]
   Genes: SLC16A8 or SLC16A6 or SLC16A7 or SLC16A3 or SLC16A1 or SLC16A4 or SLC16A5

1468. HMR_6529
   chloride [extracellular] + 2 formate [cytosol] → chloride [cytosol] + 2 formate [extracellular]
   Genes: SLC26A4

1469. (reversible)
   formate [extracellular] + retinoate [cytosol] → formate [cytosol] + retinoate [extracellular]
   Genes: SLC16A8 or SLC16A6 or SLC16A7 or SLC16A3 or SLC16A1 or SLC16A4 or SLC16A5

1470. HMR_8670
   2 chloride [extracellular] + formate [cytosol] → 2 chloride [cytosol] + formate [extracellular]
   Genes: SLC26A6

1471. HMR_4944
   formate [cytosol] → formate [mitochondria]
   Genes: SLC19A1

1472. (reversible)
   formate [mitochondria] → formate [cytosol]
   Genes: SLC19A1

1473. HMR_8871
   formate [cytosol] → formate [nucleus]

1474. (reversible)
   formate [nucleus] → formate [cytosol]

1475. HMR_4942
   formate [cytosol] → formate [endoplasmic reticulum]
   Genes: SLC19A1

1476. (reversible)
   formate [endoplasmic reticulum] → formate [cytosol]
   Genes: SLC19A1

1477. (reversible)
   butyrate [extracellular] + formate [cytosol] → butyrate [cytosol] + formate [extracellular]
   Genes: SLC16A8 or SLC16A6 or SLC16A7 or SLC16A3 or SLC16A1 or SLC16A4 or SLC16A5

1478. (reversible)
   acetate [extracellular] + butyrate [cytosol] → acetate [cytosol] + butyrate [extracellular]
   Genes: SLC16A8 or SLC16A6 or SLC16A7 or SLC16A3 or SLC16A1 or SLC16A4 or SLC16A5

1479. (reversible)
   butyrate [extracellular] + propanoate [cytosol] → butyrate [cytosol] + propanoate [extracellular]
   Genes: SLC16A8 or SLC16A6 or SLC16A7 or SLC16A3 or SLC16A1 or SLC16A4 or SLC16A5

1480. (reversible)
   acetoacetate [extracellular] + butyrate [cytosol] → acetoacetate [cytosol] + butyrate [extracellular]
   Genes: SLC16A8 or SLC16A6 or SLC16A7 or SLC16A3 or SLC16A1 or SLC16A4 or SLC16A5

1481. (reversible)
   butyrate [extracellular] + retinoate [cytosol] → butyrate [cytosol] + retinoate [extracellular]
   Genes: SLC16A8 or SLC16A6 or SLC16A7 or SLC16A3 or SLC16A1 or SLC16A4 or SLC16A5

1482. (reversible)
   butyrate [cytosol] + L-lactate [extracellular] → butyrate [extracellular] + L-lactate [cytosol]
   Genes: SLC16A8 or SLC16A6 or SLC16A7 or SLC16A3 or SLC16A1 or SLC16A4 or SLC16A5

1483. (arm)
   butyrate → pmet_HMR_0155  (extracellular)
   Genes: SLC27A6 or FABP3 or SLC27A1 or CD36 or SLC27A3 or FABP2 or FABP1 or FABP7 or FABP5 or SLC27A4 or FABP6 or FABP4 or FABP12 or FABP9

1484. (No1)
   pmet_HMR_0155 [extracellular] + 6.342e-06 prot_Q9Y2P4 [extracellular] → butyrate [cytosol]
   Genes: SLC27A6

1485. Butyrate Transport by Smct1 (reversible)
   butyrate [cytosol] + Na+ [cytosol] → butyrate [extracellular] + Na+ [extracellular]
   Genes: SLC5A8

1486. Butyrate Transport via Proton Symport, Reversible (reversible)
   butyrate [cytosol] + H+ [cytosol] → butyrate [extracellular] + H+ [extracellular]
   Genes: SLC16A1

1487. (reversible) (arm)
   butyrate → pmet_HMR_0155_REV  (cytosol)
   Genes: SLC27A6 or FABP3 or SLC27A1 or CD36 or SLC27A3 or FABP2 or FABP1 or FABP7 or FABP5 or SLC27A4 or FABP6 or FABP4 or FABP12 or FABP9

1488. (reversible) (No1)
   6.342e-06 prot_Q9Y2P4 [extracellular] + pmet_HMR_0155_REV [cytosol] → butyrate [extracellular]
   Genes: SLC27A6

1489. (reversible) (No2)
   6.342e-06 prot_P05413 [extracellular] + pmet_HMR_0155_REV [cytosol] → butyrate [extracellular]
   Genes: FABP3

1490. (reversible) (No3)
   6.342e-06 prot_Q6PCB7 [extracellular] + pmet_HMR_0155_REV [cytosol] → butyrate [extracellular]
   Genes: SLC27A1

1491. (reversible) (No4)
   6.342e-06 prot_P16671 [extracellular] + pmet_HMR_0155_REV [cytosol] → butyrate [extracellular]
   Genes: CD36

1492. (reversible) (No5)
   6.342e-06 prot_Q5K4L6 [extracellular] + pmet_HMR_0155_REV [cytosol] → butyrate [extracellular]
   Genes: SLC27A3

1493. (reversible) (No6)
   6.342e-06 prot_P12104 [extracellular] + pmet_HMR_0155_REV [cytosol] → butyrate [extracellular]
   Genes: FABP2

1494. (reversible) (No7)
   6.342e-06 prot_P07148 [extracellular] + pmet_HMR_0155_REV [cytosol] → butyrate [extracellular]
   Genes: FABP1

1495. (reversible) (No8)
   6.342e-06 prot_O15540 [extracellular] + pmet_HMR_0155_REV [cytosol] → butyrate [extracellular]
   Genes: FABP7

1496. (reversible) (No9)
   6.342e-06 prot_Q01469 [extracellular] + pmet_HMR_0155_REV [cytosol] → butyrate [extracellular]
   Genes: FABP5

1497. (reversible) (No10)
   6.342e-06 prot_Q6P1M0 [extracellular] + pmet_HMR_0155_REV [cytosol] → butyrate [extracellular]
   Genes: SLC27A4

1498. (reversible) (No11)
   6.342e-06 prot_P51161 [extracellular] + pmet_HMR_0155_REV [cytosol] → butyrate [extracellular]
   Genes: FABP6

1499. (reversible) (No12)
   6.342e-06 prot_P15090 [extracellular] + pmet_HMR_0155_REV [cytosol] → butyrate [extracellular]
   Genes: FABP4

1500. (reversible) (No13)
   6.342e-06 prot_A6NFH5 [extracellular] + pmet_HMR_0155_REV [cytosol] → butyrate [extracellular]
   Genes: FABP12

1501. (reversible) (No14)
   6.342e-06 prot_Q0Z7S8 [extracellular] + pmet_HMR_0155_REV [cytosol] → butyrate [extracellular]
   Genes: FABP9

1502. (No2)
   pmet_HMR_0155 [extracellular] + 6.342e-06 prot_P05413 [extracellular] → butyrate [cytosol]
   Genes: FABP3

1503. (No3)
   6.342e-06 prot_Q6PCB7 [extracellular] + pmet_HMR_0155 [extracellular] → butyrate [cytosol]
   Genes: SLC27A1

1504. (No4)
   6.342e-06 prot_P16671 [extracellular] + pmet_HMR_0155 [extracellular] → butyrate [cytosol]
   Genes: CD36

1505. (No5)
   6.342e-06 prot_Q5K4L6 [extracellular] + pmet_HMR_0155 [extracellular] → butyrate [cytosol]
   Genes: SLC27A3

1506. (No6)
   pmet_HMR_0155 [extracellular] + 6.342e-06 prot_P12104 [extracellular] → butyrate [cytosol]
   Genes: FABP2

1507. (No7)
   6.342e-06 prot_P07148 [extracellular] + pmet_HMR_0155 [extracellular] → butyrate [cytosol]
   Genes: FABP1

1508. (No8)
   pmet_HMR_0155 [extracellular] + 6.342e-06 prot_O15540 [extracellular] → butyrate [cytosol]
   Genes: FABP7

1509. (No9)
   pmet_HMR_0155 [extracellular] + 6.342e-06 prot_Q01469 [extracellular] → butyrate [cytosol]
   Genes: FABP5

1510. (No10)
   6.342e-06 prot_Q6P1M0 [extracellular] + pmet_HMR_0155 [extracellular] → butyrate [cytosol]
   Genes: SLC27A4

1511. (No11)
   pmet_HMR_0155 [extracellular] + 6.342e-06 prot_P51161 [extracellular] → butyrate [cytosol]
   Genes: FABP6

1512. (No12)
   pmet_HMR_0155 [extracellular] + 6.342e-06 prot_P15090 [extracellular] → butyrate [cytosol]
   Genes: FABP4

1513. (No13)
   pmet_HMR_0155 [extracellular] + 6.342e-06 prot_A6NFH5 [extracellular] → butyrate [cytosol]
   Genes: FABP12

1514. (No14)
   pmet_HMR_0155 [extracellular] + 6.342e-06 prot_Q0Z7S8 [extracellular] → butyrate [cytosol]
   Genes: FABP9

1515. Transport of Prostaglandin E3, Lactate Antiport (reversible)
   L-lactate [cytosol] + prostaglandin E3 [extracellular] → L-lactate [extracellular] + prostaglandin E3 [cytosol]

1516. (reversible)
   L-lactate [extracellular] + propanoate [cytosol] → L-lactate [cytosol] + propanoate [extracellular]
   Genes: SLC16A8 or SLC16A6 or SLC16A7 or SLC16A3 or SLC16A1 or SLC16A4 or SLC16A5

1517. Propionate Transport, Diffusion
   propanoate [extracellular] → propanoate [cytosol]

1518. HMR_6017
   propanoate [cytosol] + pyruvate [extracellular] → propanoate [extracellular] + pyruvate [cytosol]
   Genes: SLC16A8 or SLC16A6 or SLC16A7 or SLC16A3 or SLC16A1 or SLC16A4 or SLC16A5

1519. Propionate Transport by Smct1
   Na+ [extracellular] + propanoate [extracellular] → Na+ [cytosol] + propanoate [cytosol]
   Genes: SLC5A8

1520. HMR_6044
   propanoate [cytosol] + retinoate [extracellular] → propanoate [extracellular] + retinoate [cytosol]
   Genes: SLC16A8 or SLC16A6 or SLC16A7 or SLC16A3 or SLC16A1 or SLC16A4 or SLC16A5

1521. (reversible)
   propanoate [extracellular] + pyruvate [cytosol] → propanoate [cytosol] + pyruvate [extracellular]
   Genes: SLC16A8 or SLC16A6 or SLC16A7 or SLC16A3 or SLC16A1 or SLC16A4 or SLC16A5

1522. Propionate Transport, Diffusion
   propanoate [cytosol] → propanoate [mitochondria]

1523. Propionate Transport by Smct1 (reversible)
   Na+ [cytosol] + propanoate [cytosol] → Na+ [extracellular] + propanoate [extracellular]
   Genes: SLC5A8

1524. (reversible)
   propanoate [extracellular] + retinoate [cytosol] → propanoate [cytosol] + retinoate [extracellular]
   Genes: SLC16A8 or SLC16A6 or SLC16A7 or SLC16A3 or SLC16A1 or SLC16A4 or SLC16A5

1525. (reversible)
   retinoate [extracellular] → retinoate [cytosol]

1526. HMR_8721
   retinoate [cytosol] → retinoate [extracellular]

1527. HMR_8722
   retinoate [cytosol] → retinoate [endoplasmic reticulum]

1528. Retinoate Transport, Nuclear, EC 1.5.1.12
   retinoate [cytosol] → retinoate [nucleus]

1529. Retinoate Transport, Nuclear (reversible), EC 1.5.1.12
   retinoate [nucleus] → retinoate [cytosol]

1530. (reversible)
   acetoacetate [extracellular] + retinoate [cytosol] → acetoacetate [cytosol] + retinoate [extracellular]
   Genes: SLC16A8 or SLC16A6 or SLC16A7 or SLC16A3 or SLC16A1 or SLC16A4 or SLC16A5

1531. (reversible)
   pyruvate [extracellular] + retinoate [cytosol] → pyruvate [cytosol] + retinoate [extracellular]
   Genes: SLC16A8 or SLC16A6 or SLC16A7 or SLC16A3 or SLC16A1 or SLC16A4 or SLC16A5

1532. HMR_4930
   H+ [cytosol] + pyruvate [cytosol] → H+ [peroxisome] + pyruvate [peroxisome]
   Genes: SLC16A8 or SLC16A6 or SLC16A7 or SLC16A3 or SLC16A1 or SLC16A4 or SLC16A5

1533. (reversible)
   H+ [peroxisome] + pyruvate [peroxisome] → H+ [cytosol] + pyruvate [cytosol]
   Genes: SLC16A8 or SLC16A6 or SLC16A7 or SLC16A3 or SLC16A1 or SLC16A4 or SLC16A5

1534. Pyruvate Transport by Smct1 (reversible)
   Na+ [cytosol] + pyruvate [cytosol] → Na+ [extracellular] + pyruvate [extracellular]
   Genes: SLC5A8

1535. Pyruvate Transport by Smct1
   Na+ [extracellular] + pyruvate [extracellular] → Na+ [cytosol] + pyruvate [cytosol]
   Genes: SLC5A8

1536. (reversible)
   acetate [extracellular] + retinoate [cytosol] → acetate [cytosol] + retinoate [extracellular]
   Genes: SLC16A8 or SLC16A6 or SLC16A7 or SLC16A3 or SLC16A1 or SLC16A4 or SLC16A5

1537. (reversible)
   L-lactate [extracellular] + retinoate [cytosol] → L-lactate [cytosol] + retinoate [extracellular]
   Genes: SLC16A8 or SLC16A6 or SLC16A7 or SLC16A3 or SLC16A1 or SLC16A4 or SLC16A5

1538. HMR_6269
   prostaglandin E3 [cytosol] → prostaglandin E3 [extracellular]

1539. (reversible)
   prostaglandin E3 [extracellular] → prostaglandin E3 [cytosol]

1540. Transport of Prostaglandin E3, Intracellular (reversible)
   prostaglandin E3 [cytosol] → prostaglandin E3 [nucleus]

1541. Transport of Prostaglandin E3, Intracellular
   prostaglandin E3 [nucleus] → prostaglandin E3 [cytosol]

1542. Transport of Prostaglandin J2, Diffusion
   prostaglandin J2 [cytosol] → prostaglandin J2 [extracellular]

1543. Transport of Prostaglandin J2, Diffusion (reversible)
   prostaglandin J2 [extracellular] → prostaglandin J2 [cytosol]

1544. HMR_6260
   prostaglandin A2 [cytosol] → prostaglandin A2 [extracellular]

1545. (reversible)
   prostaglandin A2 [extracellular] → prostaglandin A2 [cytosol]

1546. Transport of Prostaglandin A2, Intracellular (reversible)
   prostaglandin A2 [cytosol] → prostaglandin A2 [mitochondria]

1547. Transport of Prostaglandin A2, Intracellular
   prostaglandin A2 [mitochondria] → prostaglandin A2 [cytosol]

1548. Transport of Prostaglandin A2, Intracellular (reversible)
   prostaglandin A2 [cytosol] → prostaglandin A2 [endoplasmic reticulum]

1549. Transport of Prostaglandin A2, Intracellular
   prostaglandin A2 [endoplasmic reticulum] → prostaglandin A2 [cytosol]

1550. (reversible)
   H+ [peroxisome] + L-lactate [peroxisome] → H+ [cytosol] + L-lactate [cytosol]
   Genes: SLC16A1

1551. HMR_5446
   ATP [cytosol] + H2O [cytosol] + urate [cytosol] → ADP [cytosol] + H+ [cytosol] + Pi [cytosol] + urate [extracellular]
   Genes: ABCC4

1552. HMR_9198
   urate [extracellular] → urate [cytosol]
   Genes: SLC2A9

1553. Free Diffusion
   HCO3- [cytosol] → HCO3- [mitochondria]

1554. Free Diffusion (reversible)
   HCO3- [mitochondria] → HCO3- [cytosol]

1555. Resistance-Nodulation-Cell Division (Rnd) Tcdb:2.A.60.1.14
   glutathionyl-leukotriene C4 [cytosol] + HCO3- [cytosol] + Chenodeoxycholate [extracellular] → glutathionyl-leukotriene C4 [extracellular] + HCO3- [extracellular] + Chenodeoxycholate [cytosol]
   Genes: SLCO1A2

1556. ATP-Binding Cassette (ABC) Tcdb:3.A.1.208.2
   ATP [cytosol] + H2O [cytosol] + Chenodeoxycholate [cytosol] → ADP [cytosol] + H+ [cytosol] + Pi [cytosol] + Chenodeoxycholate [extracellular]
   Genes: ABCC2

1557. Glycoside-Pentoside-Hexuronide (Gph):Cation Symporter Tcdb:2.A.28.1.1
   2 Na+ [extracellular] + Chenodeoxycholate [extracellular] → 2 Na+ [cytosol] + Chenodeoxycholate [cytosol]
   Genes: SLC10A1

1558. Facilitated Diffusion
   Chenodeoxycholate [cytosol] → Chenodeoxycholate [endoplasmic reticulum]

1559. Facilitated Diffusion (reversible)
   Chenodeoxycholate [endoplasmic reticulum] → Chenodeoxycholate [cytosol]

1560. Formation of Sulfochenodeoxycholate (No1)
   PAPS [cytosol] + Chenodeoxycholate [cytosol] + 0.010381 prot_Q06520 [extracellular] → H+ [cytosol] + PAP [cytosol] + sulfochenodeoxycholate [cytosol]
   Genes: SULT2A1

1561. Transport of Bile Acid, Sulfochenodeoxycholate, Active Transport
   ATP [cytosol] + H2O [cytosol] + sulfochenodeoxycholate [cytosol] → ADP [cytosol] + H+ [cytosol] + Pi [cytosol] + sulfochenodeoxycholate [extracellular]
   Genes: ABCC2 or ABCC3 or ABCG2 or ABCC4

1562. HMR_5439
   2 Na+ [extracellular] + sulfochenodeoxycholate [extracellular] → 2 Na+ [cytosol] + sulfochenodeoxycholate [cytosol]
   Genes: SLC10A1 or SLC10A2

1563. Chenodeoxycholic acid 3-sulfate transport via bicarbonate countertransport
   HCO3- [cytosol] + sulfochenodeoxycholate [extracellular] → HCO3- [extracellular] + sulfochenodeoxycholate [cytosol]
   Genes: SLCO1B3 or SLCO1B1

1564. Resistance-Nodulation-Cell Division (Rnd) Tcdb:2.A.60.1.14
   HCO3- [cytosol] + S-glutathionyl-2-4-dinitrobenzene [cytosol] + Chenodeoxycholate [extracellular] → HCO3- [extracellular] + S-glutathionyl-2-4-dinitrobenzene [extracellular] + Chenodeoxycholate [cytosol]
   Genes: SLCO1A2

1565. Resistance-Nodulation-Cell Division (Rnd) Tcdb:2.A.60.1.14
   HCO3- [cytosol] + S-glutathionyl-ethacrynic acid [cytosol] + Chenodeoxycholate [extracellular] → HCO3- [extracellular] + S-glutathionyl-ethacrynic acid [extracellular] + Chenodeoxycholate [cytosol]
   Genes: SLCO1A2

1566. Transport by OATP1B Carriers into Extracellular Space
   coproporphyrin I [extracellular] + HCO3- [cytosol] → coproporphyrin I [cytosol] + HCO3- [extracellular]
   Genes: SLCO1B3 or SLCO1B1

1567. HMR_9649
   coproporphyrin I [cytosol] → coproporphyrin I [extracellular]

1568. (reversible)
   coproporphyrin I [extracellular] → coproporphyrin I [cytosol]

1569. Transport by Atb Binding Cassette Transporter ABCc2 into Extracellular Space, EC 3.6.3.44
   ATP [cytosol] + coproporphyrin I [cytosol] + H2O [cytosol] → ADP [cytosol] + coproporphyrin I [extracellular] + H+ [cytosol] + Pi [cytosol]
   Genes: ABCC2

1570. Transport by OATP1B Carriers into Extracellular Space, EC 3.6.3.44
   coproporphyrin III [extracellular] + HCO3- [cytosol] → coproporphyrin III [cytosol] + HCO3- [extracellular]
   Genes: SLCO1B3 or SLCO1B1 or SLCO2B1

1571. HMR_9650
   coproporphyrin III [cytosol] → coproporphyrin III [extracellular]

1572. (reversible)
   coproporphyrin III [extracellular] → coproporphyrin III [cytosol]

1573. Transport by Atb Binding Cassette Transporter ABCc2 into Extracellular Space
   ATP [cytosol] + coproporphyrin III [cytosol] + H2O [cytosol] → ADP [cytosol] + coproporphyrin III [extracellular] + H+ [cytosol] + Pi [cytosol]
   Genes: ABCC2 or ABCB6

1574. Taurocholic acid 3-sulfate transport via bicarbonate countertransport
   HCO3- [cytosol] + Taurocholic acid 3-sulfate [extracellular] → HCO3- [extracellular] + Taurocholic acid 3-sulfate [cytosol]
   Genes: SLCO1B3 or SLCO1B1

1575. Taurocholic acid 3-sulfate ABC bile acid transporter
   ATP [cytosol] + H2O [cytosol] + Taurocholic acid 3-sulfate [cytosol] → ADP [cytosol] + H+ [cytosol] + Pi [cytosol] + Taurocholic acid 3-sulfate [extracellular]
   Genes: ABCC2 or ABCC3 or ABCG2 or ABCC4

1576. Taurochenodeoxycholic acid 3-sulfate transport via bicarbonate countertransport
   HCO3- [cytosol] + Taurochenodeoxycholic acid 3-sulfate [extracellular] → HCO3- [extracellular] + Taurochenodeoxycholic acid 3-sulfate [cytosol]
   Genes: SLCO1B3 or SLCO1B1

1577. Taurochenodeoxycholic acid 3-sulfate ABC bile acid transporter
   ATP [cytosol] + H2O [cytosol] + Taurochenodeoxycholic acid 3-sulfate [cytosol] → ADP [cytosol] + H+ [cytosol] + Pi [cytosol] + Taurochenodeoxycholic acid 3-sulfate [extracellular]
   Genes: ABCC2 or ABCC3 or ABCG2 or ABCC4

1578. Taurodeoxycholic acid 3-sulfate transport via bicarbonate countertransport
   HCO3- [cytosol] + Taurodeoxycholic acid 3-sulfate [extracellular] → HCO3- [extracellular] + Taurodeoxycholic acid 3-sulfate [cytosol]
   Genes: SLCO1B3 or SLCO1B1

1579. Taurodeoxycholic acid 3-sulfate ABC bile acid transporter
   ATP [cytosol] + H2O [cytosol] + Taurodeoxycholic acid 3-sulfate [cytosol] → ADP [cytosol] + H+ [cytosol] + Pi [cytosol] + Taurodeoxycholic acid 3-sulfate [extracellular]
   Genes: ABCC2 or ABCC3 or ABCG2 or ABCC4

1580. taurohyocholic acid transport via bicarbonate countertransport
   HCO3- [cytosol] + Taurohyocholic acid; N-(3alpha,6alpha,7alpha-Trihydroxy-5beta-cholan-24-oyl)taurine [extracellular] → HCO3- [extracellular] + Taurohyocholic acid; N-(3alpha,6alpha,7alpha-Trihydroxy-5beta-cholan-24-oyl)taurine [cytosol]
   Genes: SLCO1B3 or SLCO1B1 or SLC51A or SLC51B

1581. taurohyocholic acid ABC bile acid transporter
   ATP [cytosol] + H2O [cytosol] + Taurohyocholic acid; N-(3alpha,6alpha,7alpha-Trihydroxy-5beta-cholan-24-oyl)taurine [cytosol] → ADP [cytosol] + H+ [cytosol] + Pi [cytosol] + Taurohyocholic acid; N-(3alpha,6alpha,7alpha-Trihydroxy-5beta-cholan-24-oyl)taurine [extracellular]
   Genes: ABCC2 or ABCB11 or ABCC3

1582. taurohyocholic acid transport via sodium cotransport
   2 Na+ [extracellular] + Taurohyocholic acid; N-(3alpha,6alpha,7alpha-Trihydroxy-5beta-cholan-24-oyl)taurine [extracellular] → 2 Na+ [cytosol] + Taurohyocholic acid; N-(3alpha,6alpha,7alpha-Trihydroxy-5beta-cholan-24-oyl)taurine [cytosol]
   Genes: SLC10A1 or SLC10A2

1583. Tauroursodeoxycholic acid 3-sulfate transport via bicarbonate countertransport
   HCO3- [cytosol] + Tauroursodeoxycholic acid 3-sulfate [extracellular] → HCO3- [extracellular] + Tauroursodeoxycholic acid 3-sulfate [cytosol]
   Genes: SLCO1B3 or SLCO1B1

1584. Tauroursodeoxycholic acid 3-sulfate ABC bile acid transporter
   ATP [cytosol] + H2O [cytosol] + Tauroursodeoxycholic acid 3-sulfate [cytosol] → ADP [cytosol] + H+ [cytosol] + Pi [cytosol] + Tauroursodeoxycholic acid 3-sulfate [extracellular]
   Genes: ABCC2 or ABCC3 or ABCG2 or ABCC4

1585. Ursocholic acid transport via bicarbonate countertransport
   HCO3- [cytosol] + Ursocholic acid; 3alpha,7beta,12alpha-Trihydroxy-5beta-cholan-24-oic acid; 3alpha,7beta,12alpha-Trihydroxy-5beta-cholanic acid; 7beta-Hydroxyisocholic acid; 7-Epicholic acid [extracellular] → HCO3- [extracellular] + Ursocholic acid; 3alpha,7beta,12alpha-Trihydroxy-5beta-cholan-24-oic acid; 3alpha,7beta,12alpha-Trihydroxy-5beta-cholanic acid; 7beta-Hydroxyisocholic acid; 7-Epicholic acid [cytosol]
   Genes: SLCO1B3 or SLCO1B1 or SLC51A or SLC51B

1586. Ursocholic acid ABC bile acid transporter
   ATP [cytosol] + H2O [cytosol] + Ursocholic acid; 3alpha,7beta,12alpha-Trihydroxy-5beta-cholan-24-oic acid; 3alpha,7beta,12alpha-Trihydroxy-5beta-cholanic acid; 7beta-Hydroxyisocholic acid; 7-Epicholic acid [cytosol] → ADP [cytosol] + H+ [cytosol] + Pi [cytosol] + Ursocholic acid; 3alpha,7beta,12alpha-Trihydroxy-5beta-cholan-24-oic acid; 3alpha,7beta,12alpha-Trihydroxy-5beta-cholanic acid; 7beta-Hydroxyisocholic acid; 7-Epicholic acid [extracellular]
   Genes: ABCC2 or ABCB11 or ABCC3 or ABCC4

1587. Ursocholic acid transport via sodium cotransport
   2 Na+ [extracellular] + Ursocholic acid; 3alpha,7beta,12alpha-Trihydroxy-5beta-cholan-24-oic acid; 3alpha,7beta,12alpha-Trihydroxy-5beta-cholanic acid; 7beta-Hydroxyisocholic acid; 7-Epicholic acid [extracellular] → 2 Na+ [cytosol] + Ursocholic acid; 3alpha,7beta,12alpha-Trihydroxy-5beta-cholan-24-oic acid; 3alpha,7beta,12alpha-Trihydroxy-5beta-cholanic acid; 7beta-Hydroxyisocholic acid; 7-Epicholic acid [cytosol]
   Genes: SLC10A1 or SLC10A2

1588. Ursodeoxycholic acid 3-sulfate transport via bicarbonate countertransport
   HCO3- [cytosol] + Ursodeoxycholic acid 3-sulfate [extracellular] → HCO3- [extracellular] + Ursodeoxycholic acid 3-sulfate [cytosol]
   Genes: SLCO1B3 or SLCO1B1

1589. Ursodeoxycholic acid 3-sulfate ABC bile acid transporter
   ATP [cytosol] + H2O [cytosol] + Ursodeoxycholic acid 3-sulfate [cytosol] → ADP [cytosol] + H+ [cytosol] + Pi [cytosol] + Ursodeoxycholic acid 3-sulfate [extracellular]
   Genes: ABCC2 or ABCC3 or ABCG2 or ABCC4

1590. Ursodeoxycholic acid transport via bicarbonate countertransport
   HCO3- [cytosol] + ursodeoxycholate [extracellular] → HCO3- [extracellular] + ursodeoxycholate [cytosol]
   Genes: SLCO1B3 or SLCO1B1 or SLC51A or SLC51B

1591. Transport of Bile Acid, Ursodeoxycholate, Active Transport
   ATP [cytosol] + H2O [cytosol] + ursodeoxycholate [cytosol] → ADP [cytosol] + H+ [cytosol] + Pi [cytosol] + ursodeoxycholate [extracellular]
   Genes: ABCC2 or ABCB11 or ABCC3 or ABCC4

1592. Ursodeoxycholic acid transport via sodium cotransport
   2 Na+ [extracellular] + ursodeoxycholate [extracellular] → 2 Na+ [cytosol] + ursodeoxycholate [cytosol]
   Genes: SLC10A1 or SLC10A2

1593. Bicarbonate Transport (HCl/ (Hcl/NaHCO3 Exchange) (reversible)
   chloride [extracellular] + H+ [extracellular] + HCO3- [cytosol] + Na+ [cytosol] → chloride [cytosol] + H+ [cytosol] + HCO3- [extracellular] + Na+ [extracellular]
   Genes: SLC4A8 or SLC4A10

1594. Transport of Phosphoenolpyruvate (reversible), EC 1.5.1.2
   HCO3- [cytosol] + PEP [extracellular] → HCO3- [extracellular] + PEP [cytosol]

1595. Transport of Taurodeoxycholate, Antiport with Bicarbonate (reversible)
   HCO3- [cytosol] + taurodeoxycholate [extracellular] → HCO3- [extracellular] + taurodeoxycholate [cytosol]

1596. Transport of Taurodeoxycholate
   ATP [cytosol] + H2O [cytosol] + taurodeoxycholate [cytosol] → ADP [cytosol] + H+ [cytosol] + Pi [cytosol] + taurodeoxycholate [extracellular]
   Genes: ABCB11 or ABCC3 or ABCC11

1597. HMR_6272
   prostaglandin G2 [cytosol] → prostaglandin G2 [extracellular]
   Genes: SLC22A10

1598. (reversible)
   prostaglandin G2 [extracellular] → prostaglandin G2 [cytosol]
   Genes: SLC22A10

1599. HMR 1306
   prostaglandin G2 [cytosol] → prostaglandin G2 [endoplasmic reticulum]

1600. (reversible)
   prostaglandin G2 [endoplasmic reticulum] → prostaglandin G2 [cytosol]

1601. HMR_6271
   prostaglandin F2beta [cytosol] → prostaglandin F2beta [extracellular]
   Genes: SLC22A10

1602. (reversible)
   prostaglandin F2beta [extracellular] → prostaglandin F2beta [cytosol]
   Genes: SLC22A10

1603. HMR_6270
   prostaglandin F1alpha [cytosol] → prostaglandin F1alpha [extracellular]
   Genes: SLC22A10

1604. (reversible)
   prostaglandin F1alpha [extracellular] → prostaglandin F1alpha [cytosol]
   Genes: SLC22A10

1605. HMR_6267
   prostaglandin D3 [cytosol] → prostaglandin D3 [extracellular]
   Genes: SLC22A10

1606. (reversible)
   prostaglandin D3 [extracellular] → prostaglandin D3 [cytosol]
   Genes: SLC22A10

1607. HMR_6265
   prostaglandin D1 [cytosol] → prostaglandin D1 [extracellular]
   Genes: SLC22A10

1608. (reversible)
   prostaglandin D1 [extracellular] → prostaglandin D1 [cytosol]
   Genes: SLC22A10

1609. HMR_6264
   prostaglandin C2 [cytosol] → prostaglandin C2 [extracellular]
   Genes: SLC22A10

1610. (reversible)
   prostaglandin C2 [extracellular] → prostaglandin C2 [cytosol]
   Genes: SLC22A10

1611. HMR_6263
   prostaglandin C1 [cytosol] → prostaglandin C1 [extracellular]
   Genes: SLC22A10

1612. (reversible)
   prostaglandin C1 [extracellular] → prostaglandin C1 [cytosol]
   Genes: SLC22A10

1613. HMR_6262
   prostaglandin B2 [cytosol] → prostaglandin B2 [extracellular]
   Genes: SLC22A10

1614. (reversible)
   prostaglandin B2 [extracellular] → prostaglandin B2 [cytosol]
   Genes: SLC22A10

1615. HMR_6261
   prostaglandin B1 [cytosol] → prostaglandin B1 [extracellular]
   Genes: SLC22A10

1616. (reversible)
   prostaglandin B1 [extracellular] → prostaglandin B1 [cytosol]
   Genes: SLC22A10

1617. HMR_6248
   estrone 3-sulfate [extracellular] → estrone 3-sulfate [cytosol]
   Genes: SLCO2B1

1618. HMR_7946
   estrone 3-sulfate [extracellular] + 2 Na+ [extracellular] → estrone 3-sulfate [cytosol] + 2 Na+ [cytosol]
   Genes: SLC10A1 or SLC10A2

1619. Estrone-Sulphate Transport by ABCa8
   ATP [cytosol] + estrone 3-sulfate [extracellular] + H2O [cytosol] → ADP [cytosol] + estrone 3-sulfate [cytosol] + H+ [cytosol] + Pi [cytosol]
   Genes: ABCA8

1620. Organic Anion Transporter 5 Utilized Transport
   10-HETE [extracellular] → 10-HETE [cytosol]
   Genes: SLC22A10

1621. Transport of W-Hydroxyl Arachidonic Acid, Diffusion (reversible)
   10-HETE [extracellular] → 10-HETE [cytosol]

1622. Utilized Transport
   L-carnitine [endoplasmic reticulum] + palmitate [cytosol] → L-carnitine [cytosol] + palmitate [endoplasmic reticulum]

1623. HMR_8676
   L-carnitine [cytosol] → L-carnitine [extracellular]
   Genes: SLC22A4 or SLC22A5

1624. HMR_8677
   L-carnitine [extracellular] + Na+ [extracellular] → L-carnitine [cytosol] + Na+ [cytosol]
   Genes: SLC22A16 or SLC22A15 or SLC22A5

1625. HMR_2590
   L-carnitine [cytosol] → L-carnitine [mitochondria]
   Genes: SLC25A20 or SLC22A5

1626. Transport of Hexadecenoate (N-C16:1) via Carnitine Antiport, Mitochondrial, EC 2.7.1.91
   L-carnitine [mitochondria] + palmitolate [cytosol] → L-carnitine [cytosol] + palmitolate [mitochondria]

1627. HMR_3026
   L-carnitine [cytosol] → L-carnitine [peroxisome]
   Genes: SLC22A5

1628. (reversible)
   L-carnitine [peroxisome] → L-carnitine [cytosol]
   Genes: SLC22A5

1629. HMR_2777
   L-carnitine [cytosol] → L-carnitine [endoplasmic reticulum]
   Genes: SLC22A5

1630. Utilized Transport
   L-carnitine [endoplasmic reticulum] + oleate [cytosol] → L-carnitine [cytosol] + oleate [endoplasmic reticulum]

1631. L-Carnitine Outward Transport (H+ Antiport)
   H+ [extracellular] + L-carnitine [cytosol] → H+ [cytosol] + L-carnitine [extracellular]
   Genes: SLC22A4

1632. Carnitine Transport by Atb0
   chloride [extracellular] + L-carnitine [extracellular] + 2 Na+ [extracellular] → chloride [cytosol] + L-carnitine [cytosol] + 2 Na+ [cytosol]
   Genes: SLC6A14

1633. Facilitated Diffusion
   L-carnitine [cytosol] + L-palmitoylcarnitine [peroxisome] → L-carnitine [peroxisome] + L-palmitoylcarnitine [cytosol]

1634. Facilitated Diffusion (reversible)
   L-carnitine [peroxisome] + L-palmitoylcarnitine [cytosol] → L-carnitine [cytosol] + L-palmitoylcarnitine [peroxisome]

1635. Facilitated Diffusion
   L-carnitine [cytosol] + linoleic-carnitine [peroxisome] → L-carnitine [peroxisome] + linoleic-carnitine [cytosol]

1636. Esterification of Butyrylcoa to Butyrylcarnitine for Transport (No1)
   butyryl-CoA [peroxisome] + L-carnitine [peroxisome] + 0.00075689 prot_Q9UKG9 [extracellular] → CoA [peroxisome] + O-butanoylcarnitine [peroxisome]
   Genes: CROT

1637. Transport of Bytyrylcarnitine from Peroxisomes
   O-butanoylcarnitine [peroxisome] → O-butanoylcarnitine [cytosol]
   Genes: SLC25A20

1638. Transport of Bytyrylcarnitine into Mitochondrial Matrix
   O-butanoylcarnitine [cytosol] → O-butanoylcarnitine [mitochondria]
   Genes: SLC25A20

1639. Transport of Bytyrylcarnitine into Mitochondrial Matrix (reversible)
   O-butanoylcarnitine [mitochondria] → O-butanoylcarnitine [cytosol]
   Genes: SLC25A20

1640. Transport of Bytyrylcarnitine from Peroxisomes (reversible)
   O-butanoylcarnitine [cytosol] → O-butanoylcarnitine [peroxisome]
   Genes: SLC25A20

1641. Esterification of Butyrylcoa to Butyrylcarnitine for Transport (reversible) (No1)
   CoA [peroxisome] + O-butanoylcarnitine [peroxisome] + 0.00075689 prot_Q9UKG9 [extracellular] → butyryl-CoA [peroxisome] + L-carnitine [peroxisome]
   Genes: CROT

1642. Esterification of Of Hexanoylcoa for Transport into Cytosol (No1)
   hexanoyl-CoA [peroxisome] + L-carnitine [peroxisome] + 0.00075689 prot_Q9UKG9 [extracellular] → CoA [peroxisome] + Hexanoyl Carnitine [peroxisome]
   Genes: CROT

1643. Transport of Hexanoylcarnitine into Cytosol
   Hexanoyl Carnitine [peroxisome] → Hexanoyl Carnitine [cytosol]
   Genes: SLC25A20

1644. Transport of Hexanoylcarnitine into Cytosol (reversible)
   Hexanoyl Carnitine [cytosol] → Hexanoyl Carnitine [peroxisome]
   Genes: SLC25A20

1645. Esterification of Of Hexanoylcoa for Transport into Cytosol (reversible) (No1)
   CoA [peroxisome] + Hexanoyl Carnitine [peroxisome] + 0.00075689 prot_Q9UKG9 [extracellular] → hexanoyl-CoA [peroxisome] + L-carnitine [peroxisome]
   Genes: CROT

1646. Transport of Hexanoate, Peroxisome
   hexanoyl-CoA [peroxisome] → hexanoyl-CoA [cytosol]

1647. HMR_0169
   hexanoyl-CoA [cytosol] → hexanoyl-CoA [mitochondria]
   Genes: DBI

1648. (reversible)
   hexanoyl-CoA [mitochondria] → hexanoyl-CoA [cytosol]
   Genes: DBI

1649. Transport of Hexanoate, Cytosol
   hexanoyl-CoA [cytosol] → hexanoyl-CoA [extracellular]

1650. Transport of Hexanoate, Cytosol (reversible)
   hexanoyl-CoA [extracellular] → hexanoyl-CoA [cytosol]

1651. Transport of Hexanoate, Peroxisome (reversible)
   hexanoyl-CoA [cytosol] → hexanoyl-CoA [peroxisome]

1652. Transport of Hexanoyl Carnitine (reversible)
   Hexanoyl Carnitine [cytosol] → Hexanoyl Carnitine [extracellular]

1653. Transport of Hexanoyl Carnitine
   Hexanoyl Carnitine [extracellular] → Hexanoyl Carnitine [cytosol]

1654. Transport of Butyryl Carnitine (reversible)
   O-butanoylcarnitine [cytosol] → O-butanoylcarnitine [extracellular]

1655. Transport of Butyryl Carnitine
   O-butanoylcarnitine [extracellular] → O-butanoylcarnitine [cytosol]

1656. Transport of Linoleyl Carnitine, Sodium Symport, EC 3.1.1.4
   linoleic-carnitine [cytosol] + Na+ [cytosol] → Na+ [extracellular] + linoleic-carnitine [extracellular]

1657. Transport of Linoleyl Carnitine
   linoleic-carnitine [extracellular] → linoleic-carnitine [cytosol]

1658. Transport of Linoleyl Carnitine, Diffusion
   linoleic-carnitine [cytosol] → linoleic-carnitine [extracellular]

1659. Transport of Linoleyl Carnitine, Sodium Symport (reversible), EC 3.1.1.4
   Na+ [extracellular] + linoleic-carnitine [extracellular] → linoleic-carnitine [cytosol] + Na+ [cytosol]

1660. Transport of Linoleyl Carnitine (reversible)
   linoleic-carnitine [cytosol] → linoleic-carnitine [extracellular]

1661. Transport of Linoleyl Carnitine, Diffusion (reversible)
   linoleic-carnitine [extracellular] → linoleic-carnitine [cytosol]

1662. Facilitated Diffusion
   L-carnitine [cytosol] + arachidonyl-carnitine [peroxisome] → arachidonyl-carnitine [cytosol] + L-carnitine [peroxisome]

1663. Utilized Transport
   gamma-linolenate [endoplasmic reticulum] + L-carnitine [cytosol] → gamma-linolenate [cytosol] + L-carnitine [endoplasmic reticulum]

1664. HMR_0403
   ATP [cytosol] + gamma-linolenate [cytosol] + H2O [cytosol] → ADP [cytosol] + gamma-linolenate [extracellular] + H+ [cytosol] + Pi [cytosol]
   Genes: ABCA1

1665. (arm)
   gamma-linolenate → pmet_HMR_0400  (extracellular)
   Genes: SLC27A6 or FABP3 or SLC27A1 or CD36 or SLC27A3 or FABP2 or FABP1 or FABP7 or FABP5 or SLC27A4 or FABP6 or FABP4 or FABP12 or FABP9

1666. (No1)
   4.6296e-05 prot_Q9Y2P4 [extracellular] + pmet_HMR_0400 [extracellular] → gamma-linolenate [cytosol]
   Genes: SLC27A6

1667. (No2)
   4.6296e-05 prot_P05413 [extracellular] + pmet_HMR_0400 [extracellular] → gamma-linolenate [cytosol]
   Genes: FABP3

1668. (No3)
   4.6296e-05 prot_Q6PCB7 [extracellular] + pmet_HMR_0400 [extracellular] → gamma-linolenate [cytosol]
   Genes: SLC27A1

1669. (No4)
   4.6296e-05 prot_P16671 [extracellular] + pmet_HMR_0400 [extracellular] → gamma-linolenate [cytosol]
   Genes: CD36

1670. (No5)
   4.6296e-05 prot_Q5K4L6 [extracellular] + pmet_HMR_0400 [extracellular] → gamma-linolenate [cytosol]
   Genes: SLC27A3

1671. (No6)
   4.6296e-05 prot_P12104 [extracellular] + pmet_HMR_0400 [extracellular] → gamma-linolenate [cytosol]
   Genes: FABP2

1672. (No7)
   4.6296e-05 prot_P07148 [extracellular] + pmet_HMR_0400 [extracellular] → gamma-linolenate [cytosol]
   Genes: FABP1

1673. (No8)
   4.6296e-05 prot_O15540 [extracellular] + pmet_HMR_0400 [extracellular] → gamma-linolenate [cytosol]
   Genes: FABP7

1674. (No9)
   4.6296e-05 prot_Q01469 [extracellular] + pmet_HMR_0400 [extracellular] → gamma-linolenate [cytosol]
   Genes: FABP5

1675. (No10)
   4.6296e-05 prot_Q6P1M0 [extracellular] + pmet_HMR_0400 [extracellular] → gamma-linolenate [cytosol]
   Genes: SLC27A4

1676. (No11)
   4.6296e-05 prot_P51161 [extracellular] + pmet_HMR_0400 [extracellular] → gamma-linolenate [cytosol]
   Genes: FABP6

1677. (No12)
   4.6296e-05 prot_P15090 [extracellular] + pmet_HMR_0400 [extracellular] → gamma-linolenate [cytosol]
   Genes: FABP4

1678. (No13)
   4.6296e-05 prot_A6NFH5 [extracellular] + pmet_HMR_0400 [extracellular] → gamma-linolenate [cytosol]
   Genes: FABP12

1679. (No14)
   4.6296e-05 prot_Q0Z7S8 [extracellular] + pmet_HMR_0400 [extracellular] → gamma-linolenate [cytosol]
   Genes: FABP9

1680. Utilized Transport
   L-carnitine [endoplasmic reticulum] + stearidonic acid [cytosol] → L-carnitine [cytosol] + stearidonic acid [endoplasmic reticulum]

1681. Utilized Transport
   L-carnitine [cytosol] + linolenate [endoplasmic reticulum] → L-carnitine [endoplasmic reticulum] + linolenate [cytosol]

1682. Utilized Transport
   L-carnitine [endoplasmic reticulum] + linoleate [cytosol] → L-carnitine [cytosol] + linoleate [endoplasmic reticulum]

1683. Utilized Transport
   dihomo-gamma-linolenate [endoplasmic reticulum] + L-carnitine [cytosol] → dihomo-gamma-linolenate [cytosol] + L-carnitine [endoplasmic reticulum]

1684. HMR_0407
   ATP [cytosol] + dihomo-gamma-linolenate [cytosol] + H2O [cytosol] → ADP [cytosol] + dihomo-gamma-linolenate [extracellular] + H+ [cytosol] + Pi [cytosol]
   Genes: ABCA1

1685. (arm)
   dihomo-gamma-linolenate → pmet_HMR_0404  (extracellular)
   Genes: SLC27A6 or FABP3 or SLC27A1 or CD36 or SLC27A3 or FABP2 or FABP1 or FABP7 or FABP5 or SLC27A4 or FABP6 or FABP4 or FABP12 or FABP9

1686. (No1)
   4.6296e-05 prot_Q9Y2P4 [extracellular] + pmet_HMR_0404 [extracellular] → dihomo-gamma-linolenate [cytosol]
   Genes: SLC27A6

1687. (No2)
   4.6296e-05 prot_P05413 [extracellular] + pmet_HMR_0404 [extracellular] → dihomo-gamma-linolenate [cytosol]
   Genes: FABP3

1688. (No3)
   4.6296e-05 prot_Q6PCB7 [extracellular] + pmet_HMR_0404 [extracellular] → dihomo-gamma-linolenate [cytosol]
   Genes: SLC27A1

1689. (No4)
   4.6296e-05 prot_P16671 [extracellular] + pmet_HMR_0404 [extracellular] → dihomo-gamma-linolenate [cytosol]
   Genes: CD36

1690. (No5)
   4.6296e-05 prot_Q5K4L6 [extracellular] + pmet_HMR_0404 [extracellular] → dihomo-gamma-linolenate [cytosol]
   Genes: SLC27A3